One subsystem of AGORA2 Campylobacter jejuni subsp jejuni P110B, a genome-scale metabolic model of Campylobacter jejuni subsp jejuni P110B, version 2.01: 6 reactions and 8 genes.

1. GTP:alpha-D-glucose-1-phosphate guanylyltransferase
   D-Glucose 1-phosphate + GTP + H+ -> GDP-glucose + Diphosphate  (cytosol)
   Genes: WP_002868113.1 or CJJP110B_RS0102135

2. CDP-3,6-dideoxy-D-glucose 2-epimerase
   CDP-3,6-dideoxy-D-glucose <-> CDP-3,6-dideoxy-D-mannose  (cytosol)
   Genes: CJJP110B_RS0108575 or WP_002858369.1 or WP_002871707.1 or CJJP110B_RS0107910

3. ADP:glucose-1-phosphate adenylyltransferase
   ADP + D-Glucose 1-phosphate + H+ <-> ADP alpha-D-glucoside(2-) + phosphate  (cytosol)
   Genes: WP_002851486.1

4. Glucose-1-Phosphate Thymidylyltransferase, EC 2.7.7.24
   dTTP + D-Glucose 1-phosphate + H+ -> dTDP-glucose(2-) + Diphosphate  (cytosol)

5. DTDPglucose 4, 6-Dehydratase, EC 4.2.1.46
   dTDP-glucose(2-) -> dTDP-4-dehydro-6-deoxy-alpha-D-glucose(2-) + H2O  (cytosol)

6. UDP-4-amino-4-deoxy-L-arabinose--oxoglutarate aminotransferase
   L-glutamate + UDP-4-ketopentose <-> 2-Oxoglutarate + UDP-4-amino-4-deoxy-L-arabinose  (cytosol)
   Genes: WP_019260218.1

Genes: WP_002868113.1, CJJP110B_RS0102135, CJJP110B_RS0108575, WP_002858369.1, WP_002871707.1, CJJP110B_RS0107910, WP_002851486.1, WP_019260218.1

Subsystem: Nucleotide sugar metabolism